One subsystem of 28135.5 (emmamglass/PATHGENN), a genome-scale metabolic model of Segatella oris: 3 reactions and 3 genes.
The model file names no subsystems; reactions are grouped by the subsystem or pathway that their identifiers have in BiGG, VMH, KEGG or MetaCyc, so a group may be only a fragment of its pathway.
Identifiers like lbj:LBJ_1648 are KEGG genes, often of other species, which seem to stand in for this genome's matching genes.

reaction | equation | compartment | EC | gene rule | PMID
Propanoyl-Coa:(Acceptor) 2,3-Oxidoreductase | Acrylyl-CoA + FADH2 -> FAD + Propionyl-CoA | cytosol | 1.3.99.3 | lbj:LBJ_1648 | -
L-Aspartate 1-Carboxy-Lyase (Beta-Alanine-Forming) | L-Aspartate + H+ -> beta-Alanine + CO2 | cytosol | 4.1.1.11, 4.1.1.15 | poc:NCTC13071_01711 | -
Pantoate:Beta-Alanine Ligase (Amp-Forming) | beta-Alanine + Pantoate + ATP -> PAN + PPi + AMP + 2 H+ | cytosol | 6.3.2.1 | poc:NCTC13071_01712 | -

Subsystem: beta-Alanine metabolism